Pathway: Lysine biosynthesis - Streptococcus iniae SF1
KEGG pathway sik00300
Organism: Streptococcus iniae SF1 (Prokaryotes > Bacteria > Bacilli > Streptococcus)
The steps and any description are KEGG's general ones. This genome's genes are matched to them by orthology.
Class: Metabolism > Amino acid metabolism

Lysine biosynthesis, acetyl-DAP pathway, aspartate => lysine (module M00525, partly present):
(1) L-Aspartate => 4-Phospho-L-aspartate. ATP + L-Aspartate <=> ADP + 4-Phospho-L-aspartate (R00480, EC 2.7.2.4). Catalysed by aspartate kinase: K710_0395.
(2) 4-Phospho-L-aspartate => L-Aspartate 4-semialdehyde. L-Aspartate 4-semialdehyde + Orthophosphate + NADP+ <=> 4-Phospho-L-aspartate + NADPH + H+ (R02291, EC 1.2.1.11). Catalysed by aspartate-semialdehyde dehydrogenase: K710_1003.
(3) L-Aspartate 4-semialdehyde => (2S,4S)-4-Hydroxy-2,3,4,5-tetrahydrodipicolinate. L-Aspartate 4-semialdehyde + Pyruvate <=> (2S,4S)-4-Hydroxy-2,3,4,5-tetrahydrodipicolinate + H2O (R10147, EC 4.3.3.7). Catalysed by 4-hydroxy-tetrahydrodipicolinate synthase: K710_1004.
(4) (2S,4S)-4-Hydroxy-2,3,4,5-tetrahydrodipicolinate => 2,3,4,5-Tetrahydrodipicolinate. 2,3,4,5-Tetrahydrodipicolinate + NAD+ + H2O <=> (2S,4S)-4-Hydroxy-2,3,4,5-tetrahydrodipicolinate + NADH + H+ (R04198, EC 1.17.1.8). Catalysed by 4-hydroxy-tetrahydrodipicolinate reductase: K710_1170. Alternatively: 2,3,4,5-Tetrahydrodipicolinate + NADP+ + H2O <=> (2S,4S)-4-Hydroxy-2,3,4,5-tetrahydrodipicolinate + NADPH + H+ (R04199, EC 1.17.1.8). Catalysed by 4-hydroxy-tetrahydrodipicolinate reductase: K710_1170.
(5) 2,3,4,5-Tetrahydrodipicolinate => N-Acetyl-L-2-amino-6-oxopimelate. Reaction R04364. No gene is listed for this step.
(6) N-Acetyl-L-2-amino-6-oxopimelate => N6-Acetyl-LL-2,6-diaminoheptanedioate. N6-Acetyl-LL-2,6-diaminoheptanedioate + 2-Oxoglutarate <=> N-Acetyl-L-2-amino-6-oxopimelate + L-Glutamate (R04467, EC 2.6.1.-). Catalysed by aminotransferase: K710_0050.
(7) N6-Acetyl-LL-2,6-diaminoheptanedioate <=> LL-2,6-Diaminoheptanedioate. N6-Acetyl-LL-2,6-diaminoheptanedioate + H2O <=> Acetate + LL-2,6-Diaminoheptanedioate (R02733, EC 3.5.1.47). Catalysed by N-acetyldiaminopimelate deacetylase: K710_1996.
(8) LL-2,6-Diaminoheptanedioate <=> meso-2,6-Diaminoheptanedioate. Reaction R02735. No gene is listed for this step.
(9) meso-2,6-Diaminoheptanedioate => L-Lysine. meso-2,6-Diaminoheptanedioate <=> L-Lysine + CO2 (R00451, EC 4.1.1.20). Catalysed by diaminopimelate decarboxylase: K710_1584.

Lysine biosynthesis, succinyl-DAP pathway, aspartate => lysine (module M00016, partly present):
(1) L-Aspartate => 4-Phospho-L-aspartate. Reaction R00480 (K710_0395), as in step 1 of module M00525.
(2) 4-Phospho-L-aspartate => L-Aspartate 4-semialdehyde. Reaction R02291 (K710_1003), as in step 2 of module M00525.
(3) L-Aspartate 4-semialdehyde => (2S,4S)-4-Hydroxy-2,3,4,5-tetrahydrodipicolinate. Reaction R10147 (K710_1004), as in step 3 of module M00525.
(4) (2S,4S)-4-Hydroxy-2,3,4,5-tetrahydrodipicolinate => 2,3,4,5-Tetrahydrodipicolinate. Reaction R04198 (K710_1170), as in step 4 of module M00525. Alternatively: Reaction R04199 (K710_1170), as in step 4 of module M00525.
(5) 2,3,4,5-Tetrahydrodipicolinate => N-Succinyl-2-L-amino-6-oxoheptanedioate. Succinyl-CoA + 2,3,4,5-Tetrahydrodipicolinate + H2O <=> CoA + N-Succinyl-2-L-amino-6-oxoheptanedioate (R04365, EC 2.3.1.117). Catalysed by 2,3,4,5-tetrahydropyridine-2,6-dicarboxylate N-succinyltransferase: K710_1997.
(6) N-Succinyl-2-L-amino-6-oxoheptanedioate <=> N-Succinyl-LL-2,6-diaminoheptanedioate. Reaction R04475. No gene is listed for this step.
(7) N-Succinyl-LL-2,6-diaminoheptanedioate => LL-2,6-Diaminoheptanedioate. N-Succinyl-LL-2,6-diaminoheptanedioate + H2O <=> Succinate + LL-2,6-Diaminoheptanedioate (R02734, EC 3.5.1.18). Catalysed by succinyl-diaminopimelate desuccinylase: K710_1617.
(8) LL-2,6-Diaminoheptanedioate <=> meso-2,6-Diaminoheptanedioate. Reaction R02735. No gene is listed for this step.
(9) meso-2,6-Diaminoheptanedioate => L-Lysine. Reaction R00451 (K710_1584), as in step 9 of module M00525.

Further reactions:
  UDP-N-acetylmuramoyl-L-alanyl-gamma-D-glutamyl-meso-2,6-diaminopimelate => UDP-N-acetylmuramoyl-L-alanyl-D-glutamyl-6-carboxy-L-lysyl-D-alanyl-D-alanine. ATP + UDP-N-acetylmuramoyl-L-alanyl-gamma-D-glutamyl-meso-2,6-diaminopimelate + D-Alanyl-D-alanine <=> ADP + Orthophosphate + UDP-N-acetylmuramoyl-L-alanyl-D-glutamyl-6-carboxy-L-lysyl-D-alanyl-D-alanine (R04617, EC 6.3.2.10). Catalysed by UDP-N-acetylmuramoyl-tripeptide--D-alanyl-D-alanine ligase: K710_0606.
  L-Homoserine <=> L-Aspartate 4-semialdehyde. L-Homoserine + NAD+ <=> L-Aspartate 4-semialdehyde + NADH + H+ (R01773, EC 1.1.1.3). Catalysed by homoserine dehydrogenase: K710_1134.
  L-Homoserine <=> L-Aspartate 4-semialdehyde. L-Homoserine + NADP+ <=> L-Aspartate 4-semialdehyde + NADPH + H+ (R01775, EC 1.1.1.3). Catalysed by homoserine dehydrogenase: K710_1134.

Compounds on the reference map, across all species:
Acetyl-CoA; 2-Oxoglutarate; L-Lysine; L-Aspartate; L-Homoserine; 2-Oxoadipate; L-Aspartate 4-semialdehyde; N6-(L-1,3-Dicarboxypropyl)-L-lysine; LL-2,6-Diaminoheptanedioate; meso-2,6-Diaminoheptanedioate; L-2-Aminoadipate; (R)-2-Hydroxybutane-1,2,4-tricarboxylate; 4-Phospho-L-aspartate; L-2-Amino-6-oxoheptanedioate; 2,3,4,5-Tetrahydrodipicolinate; (Z)-But-1-ene-1,2,4-tricarboxylate; L-2-Aminoadipate 6-semialdehyde; N6-Acetyl-LL-2,6-diaminoheptanedioate; N-Succinyl-LL-2,6-diaminoheptanedioate; N-Succinyl-2-L-amino-6-oxoheptanedioate; UDP-N-acetylmuramoyl-L-alanyl-gamma-D-glutamyl-meso-2,6-diaminopimelate; UDP-N-acetylmuramoyl-L-alanyl-D-glutamyl-6-carboxy-L-lysyl-D-alanyl-D-alanine; alpha-Aminoadipoyl-S-acyl enzyme; N-Acetyl-L-2-amino-6-oxopimelate; L-2-Aminoadipate adenylate; Homoisocitrate; L-Pyrrolysine; LysW-gamma-L-alpha-aminoadipate; LysW-gamma-L-alpha-aminoadipyl 6-phosphate; LysW-gamma-L-alpha-aminoadipate 6-semialdehyde; LysW-gamma-L-lysine; (2S,4S)-4-Hydroxy-2,3,4,5-tetrahydrodipicolinate; (2R,3R)-3-Methylornithine; (2R,3R)-3-Methylornithinyl-N6-lysine; (2R,3R)-3-Methylglutamyl-5-semialdehyde-N6-lysine

Related pathways:
  Glycolysis / Gluconeogenesis; Citrate cycle (TCA cycle); Alanine, aspartate and glutamate metabolism; Glycine, serine and threonine metabolism; Lysine degradation; Peptidoglycan biosynthesis; Pyruvate metabolism
